One subsystem of L_lactis_NZ9000 (DriesClose/Validation-PaRMMoSaHN), a genome-scale metabolic model of an organism or community that the file does not name: 26 reactions and 4 genes.

1. sn-Glycero-3-phosphocholine glycerophosphohydrolase, EC 3.1.4.2
   H2O + Glycerophosphocholine => H+ + Glycerol-3-phosphate + Choline  (cytosol)
   Genes: KDHFCO_00410 or KDHFCO_09875

2. 1-(sn-glycero-3-phospho)-1D-myo-inositol glycerophosphohydrolase, EC 3.1.4.46
   H2O + sn-glycero-3-Phospho-1-inositol => H+ + Glycerol-3-phosphate + L-Inositol  (cytosol)
   Genes: KDHFCO_00410

3. sn-Glycero-3-phosphoethanolamine glycerophosphohydrolase, EC 3.1.4.2
   H2O + Glycerophosphoethanolamine => H+ + Glycerol-3-phosphate + Aminoethanol  (cytosol)
   Genes: KDHFCO_00410 or KDHFCO_09875

4. CDP-choline:1,2-diacyl-sn-glycerol cholinephosphotransferase, EC 2.7.8.2, 2.7.8.16
   CDPcholine + 1,2-Diacyl-sn-glycerol => H+ + CMP + Lecithin  (cytosol)
   Genes: KDHFCO_10255

5. Acyl-CoA:2-acyl-sn-glycerol-3-phosphate O-acyltransferase, EC 2.3.1.51
   Acyl-CoA + 2-Acyl-sn-glycerol 3-phosphate => H+ + CoA + 1,2-diacyl-sn-glycerol 3-phosphate  (cytosol)
   Genes: KDHFCO_00630

6. CDP-choline:1-alkyl-2-acetylglycerol cholinephosphotransferase, EC 2.7.8.2, 2.7.8.16
   CDPcholine + 1-Alkyl-2-acetyl-sn-glycerol <=> H+ + CMP + 2-Acetyl-1-alkyl-sn-glycero-3-phosphocholine  (cytosol)
   Genes: KDHFCO_10255

7. CMP-N-trimethyl-2-aminoethylphosphonate:1,2-diacylglycerol cholinephosphotransferase, EC 2.7.8.2, 2.7.8.16
   CMP-2-trimethylaminoethylphosphonate + 1,2-Diacyl-sn-glycerol <=> H+ + CMP + Diacylglyceryl-2-trimethylaminoethylphosphonate  (cytosol)
   Genes: KDHFCO_10255

8. rxn07266, EC 2.7.8.2, 2.7.8.16
   CDPcholine + 1-Alkyl-2-acylglycerol <=> H+ + CMP + 1-Radyl-2-acyl-sn-glycero-3-phosphocholine  (cytosol)
   Genes: KDHFCO_10255

9. 1-tetradecanoyl-sn-glycerol 3-phosphate O-acyltransferase (n-C12:0), EC 2.3.1.51
   H+ + Dodecanoyl-ACP + 1-dodecanoyl-sn-glycerol 3-phosphate => ACP + 1,2-didodecanoyl-sn-glycerol 3-phosphate  (cytosol)
   Genes: KDHFCO_00630

10. 1-tetradecanoyl-sn-glycerol 3-phosphate O-acyltransferase (n-C14:0), EC 2.3.1.51
   H+ + Myristoyl-ACP + 1-tetradecanoyl-sn-glycerol 3-phosphate <=> ACP + 1,2-ditetradecanoyl-sn-glycerol 3-phosphate  (cytosol)
   Genes: KDHFCO_00630

11. 1-tetradec-7-enoyl-sn-glycerol 3-phosphate O-acyltransferase (n-C14:1), EC 2.3.1.51
   Tetradecenoyl-ACP + 1-tetradec-7-enoyl-sn-glycerol 3-phosphate => ACP + 1,2-ditetradec-7-enoyl-sn-glycerol 3-phosphate  (cytosol)
   Genes: KDHFCO_00630

12. 1-hexadecanoyl-sn-glycerol 3-phosphate O-acyltransferase (n-C16:0), EC 2.3.1.51
   Palmitoyl-ACP + 1-hexadecanoyl-sn-glycerol 3-phosphate => ACP + 1,2-dihexadecanoyl-sn-glycerol 3-phosphate  (cytosol)
   Genes: KDHFCO_00630

13. 1-hexadec-7-enoyl-sn-glycerol 3-phosphate O-acyltransferase (n-C16:1), EC 2.3.1.51
   Hexadecenoyl-ACP + 1-hexadec-9-enoyl-sn-glycerol 3-phosphate => ACP + 1,2-dihexadec-9-enoyl-sn-glycerol 3-phosphate  (cytosol)
   Genes: KDHFCO_00630

14. 1-octadecanoyl-sn-glycerol 3-phosphate O-acyltransferase (n-C18:0), EC 2.3.1.51
   H+ + Octadecanoyl-ACP + 1-octadecanoyl-sn-glycerol 3-phosphate => ACP + 1,2-dioctadecanoyl-sn-glycerol 3-phosphate  (cytosol)
   Genes: KDHFCO_00630

15. 1-octadec-7-enoyl-sn-glycerol 3-phosphate O-acyltransferase (n-C18:1), EC 2.3.1.51
   Octadecenoyl-ACP + 1-octadec-11-enoyl-sn-glycerol 3-phosphate => ACP + 1,2-dioctadec-11-enoyl-sn-glycerol 3-phosphate  (cytosol)
   Genes: KDHFCO_00630

16. Glycerophosphodiester phosphodiesterase (Glycerophosphoserine), EC 3.1.4.46
   H2O + Glycerophosphoserine => H+ + L-Serine + Glycerol-3-phosphate  (cytosol)
   Genes: KDHFCO_00410

17. Glycerophosphodiester phosphodiesterase (Glycerophosphoglycerol), EC 3.1.4.46
   H2O + Glycerophosphoglycerol => H+ + Glycerol-3-phosphate + Glycerol  (cytosol)
   Genes: KDHFCO_00410

18. palmitoyl-1-acylglycerol-3-phosphate O-acyltransferase, EC 2.3.1.51
   Palmitoyl-CoA + 1-hexadecanoyl-sn-glycerol 3-phosphate => CoA + 1,2-dihexadecanoyl-sn-glycerol 3-phosphate  (cytosol)
   Genes: KDHFCO_00630

19. myristoyl-1-acylglycerol-3-phosphate O-acyltransferase, EC 2.3.1.51
   H+ + Myristoyl-CoA + 1-tetradecanoyl-sn-glycerol 3-phosphate => CoA + 1,2-ditetradecanoyl-sn-glycerol 3-phosphate  (cytosol)
   Genes: KDHFCO_00630

20. stearoyl-1-acylglycerol-3-phosphate O-acyltransferase, EC 2.3.1.51
   H+ + strcoa + 1-octadecanoyl-sn-glycerol 3-phosphate => CoA + 1,2-dioctadecanoyl-sn-glycerol 3-phosphate  (cytosol)
   Genes: KDHFCO_00630

21. isoheptadecanoyl-1-acylglycerol-3-phosphate O-acyltransferase, EC 2.3.1.51
   fa11coa + 1-isoheptadecanoyl-sn-glycerol 3-phosphate => H+ + CoA + 1,2-diisoheptadecanoyl-sn-glycerol 3-phosphate  (cytosol)
   Genes: KDHFCO_00630

22. anteisoheptadecanoyl-1-acylglycerol-3-phosphate O-acyltransferase, EC 2.3.1.51
   fa12coa + 1-anteisoheptadecanoyl-sn-glycerol 3-phosphate => H+ + CoA + 1,2-dianteisoheptadecanoyl-sn-glycerol 3-phosphate  (cytosol)
   Genes: KDHFCO_00630

23. isotetradecanoyl-1-acylglycerol-3-phosphate O-acyltransferase, EC 2.3.1.51
   fa1coa + 1-isotetradecanoyl-sn-glycerol 3-phosphate => H+ + CoA + 1,2-diisotetradecanoyl-sn-glycerol 3-phosphate  (cytosol)
   Genes: KDHFCO_00630

24. isopentadecanoyl-1-acylglycerol-3-phosphate O-acyltransferase, EC 2.3.1.51
   fa3coa + 1-isopentadecanoyl-sn-glycerol 3-phosphate => H+ + CoA + 1,2-diisopentadecanoyl-sn-glycerol 3-phosphate  (cytosol)
   Genes: KDHFCO_00630

25. anteisopentadecanoyl-1-acylglycerol-3-phosphate O-acyltransferase, EC 2.3.1.51
   fa4coa + 1-anteisopentadecanoyl-sn-glycerol 3-phosphate => H+ + CoA + 1,2-dianteisopentadecanoyl-sn-glycerol 3-phosphate  (cytosol)
   Genes: KDHFCO_00630

26. isohexadecanoyl-1-acylglycerol-3-phosphate O-acyltransferase, EC 2.3.1.51
   fa6coa + 1-isohexadecanoyl-sn-glycerol 3-phosphate => H+ + CoA + 1,2-diisohexadecanoyl-sn-glycerol 3-phosphate  (cytosol)
   Genes: KDHFCO_00630

Genes: KDHFCO_00410, KDHFCO_09875, KDHFCO_10255, KDHFCO_00630

Subsystem: anandamide biosynthesis I